One subsystem of filtered-Reactions.tbl (DriesClose/Validation-PaRMMoSaHN), a genome-scale metabolic model of an organism or community that the file does not name: 17 reactions and 2 genes.

1. ATP:2'-deoxy-5-hydroxymethylcytidine-5'-diphosphate phosphotransferase, EC 2.7.4.6
   ATP + 2'-Deoxy-5-hydroxymethylcytidine-5'-diphosphate <-> ADP + 2'-Deoxy-5-hydroxymethylcytidine-5'-triphosphate  (cytosol)
   Genes: NOEMGP_16245
   KEGG R00139; MetaNetX MNXR106405

2. ATP:UDP phosphotransferase, EC 2.7.4.6
   ATP + UDP <-> ADP + UTP  (cytosol)
   Genes: NOEMGP_16245
   KEGG R00156; MetaNetX MNXR101935

3. ATP:GDP phosphotransferase, EC 2.7.4.6
   ATP + GDP <-> ADP + GTP  (cytosol)
   Genes: NOEMGP_16245
   KEGG R00330; MetaNetX MNXR96119

4. ATP:nucleoside-diphosphate phosphotransferase, EC 2.7.4.6
   ATP + NDP <-> ADP + NTP  (cytosol)
   Genes: NOEMGP_16245
   KEGG R00331; MetaNetX MNXR106478

5. ATP:CDP phosphotransferase, EC 2.7.4.6
   ATP + CDP <-> ADP + CTP  (cytosol)
   Genes: NOEMGP_16245
   KEGG R00570; MetaNetX MNXR101936

6. ATP:IDP phosphotransferase, EC 2.7.4.6
   ATP + IDP <-> ADP + ITP  (cytosol)
   Genes: NOEMGP_16245
   KEGG R00722; MetaNetX MNXR101941

7. ATP:dTDP phosphotransferase, EC 2.7.4.6
   ATP + dTDP <-> ADP + TTP  (cytosol)
   Genes: NOEMGP_16245
   KEGG R02093; MetaNetX MNXR101937

8. ATP:dIDP phosphotransferase, EC 2.7.4.6
   ATP + dIDP <-> ADP + dITP  (cytosol)
   Genes: NOEMGP_16245
   KEGG R03530; MetaNetX MNXR101934

9. ATP:dADP phosphotransferase, EC 2.7.4.6
   ATP + dADP <-> ADP + dATP  (cytosol)
   Genes: NOEMGP_16245
   KEGG R01137; MetaNetX MNXR101940

10. ATP:dGDP phosphotransferase, EC 2.7.4.6
   ATP + dGDP <-> ADP + dGTP  (cytosol)
   Genes: NOEMGP_16245
   KEGG R01857; MetaNetX MNXR96118

11. ATP:dCDP phosphotransferase, EC 2.7.4.6
   ATP + dCDP <-> ADP + dCTP  (cytosol)
   Genes: NOEMGP_16245
   KEGG R02326; MetaNetX MNXR101939

12. ATP:dUDP phosphotransferase, EC 2.7.4.6
   ATP + dUDP <-> ADP + dUTP  (cytosol)
   Genes: NOEMGP_16245
   KEGG R02331; MetaNetX MNXR101938

13. 2'-Deoxyadenosine 5'-diphosphate:oxidized-thioredoxin 2'-oxidoreductase, EC 1.17.4.1
   ADP + trdrd -> H2O + dADP + trdox  (cytosol)
   Genes: NOEMGP_02155
   KEGG R02017; MetaNetX MNXR104060

14. 2'-Deoxyribonucleoside diphosphate:oxidized-thioredoxin 2'-oxidoreductase, EC 1.17.4.1
   H2O + trdox + 2'-Deoxyribonucleoside diphosphate <-> trdrd + Ribonucleoside diphosphate  (cytosol)
   Genes: NOEMGP_02155
   KEGG R04294; MetaNetX MNXR108790

15. 2'-Deoxyguanosine 5'-diphosphate:oxidized-thioredoxin 2'-oxidoreductase, EC 1.17.4.1
   GDP + trdrd -> H2O + dGDP + trdox  (cytosol)
   Genes: NOEMGP_02155
   KEGG R02019; MetaNetX MNXR104062

16. 2'-Deoxyuridine 5'-diphosphate:oxidized-thioredoxin 2'-oxidoreductase, EC 1.17.4.1
   UDP + trdrd -> H2O + dUDP + trdox  (cytosol)
   Genes: NOEMGP_02155
   KEGG R02018; MetaNetX MNXR104066

17. 2'-Deoxycytidine diphosphate:oxidized-thioredoxin 2'-oxidoreductase, EC 1.17.4.1
   CDP + trdrd -> H2O + dCDP + trdox  (cytosol)
   Genes: NOEMGP_02155
   KEGG R02024; MetaNetX MNXR104064

Subsystem: guanosine deoxyribonucleotides de novo biosynthesis I